Propanoate metabolism in Lactiplantibacillus plantarum
Subsystem of Lactobacillus plantarum strain FlyG10.1.9 (Tjmoutinho/Lactobacillus), a genome-scale metabolic model of Lactiplantibacillus plantarum. It holds 8 reactions and 16 genes.
The model file names no subsystems; reactions are grouped by the subsystem or pathway that their identifiers have in BiGG, VMH, KEGG or MetaCyc, so a group may be only a fragment of its pathway.

1. (S)-2-Methyl-3-oxopropanoyl-CoA:pyruvate carboxyltransferase (rxn00678_c), EC 2.1.3.1
   Pyruvate + D-methylmalonyl-CoA <-> Oxaloacetate + Propionyl-CoA  (cytosol)
   Genes: 1590_._616_._peg_._2768

2. Malonyl-CoA:pyruvate carboxytransferase (rxn00258_c), EC 2.1.3.1
   Pyruvate + Malonyl-CoA <-> Acetyl-CoA + Oxaloacetate  (cytosol)
   Genes: 1590_._616_._peg_._2768

3. propanoyl-CoA:formate C-propanoyltransferase (rxn04794_c), EC 2.3.1.-, 2.3.1.54
   CoA + 2-Oxobutyrate <-> Formate + Propionyl-CoA  (cytosol)
   Genes: 1590_._616_._peg_._2136

4. propanoyl-CoA:phosphate propanoyltransferase (rxn00670_c), EC 2.3.1.-, 2.3.1.222, 2.3.1.8
   Phosphate + Propionyl-CoA <-> CoA + Propionyl phosphate  (cytosol)
   Genes: 1590_._616_._peg_._3315

5. ATP:propanoate phosphotransferase (rxn00985_c), EC 2.7.2.1, 2.7.2.15
   ATP + Propionate <-> ADP + Propionyl phosphate  (cytosol)
   Genes: 1590_._616_._peg_._1256 or 1590_._616_._peg_._1466 or 1590_._616_._peg_._1552 or 1590_._616_._peg_._1553

6. 3-oxopropanoate:NADP+ oxidoreductase (CoA-malonylating) (rxn00532_c), EC 1.2.1.-, 1.2.1.18, 1.2.1.75
   NADP + CoA + 3-Oxopropanoate <-> NADPH + H+ + Malonyl-CoA  (cytosol)
   Genes: 1590_._616_._peg_._2017

7. Propane-1,3-diol:NAD+ 1-oxidoreductase (rxn01710_c), EC 1.1.1.1, 1.1.1.202
   NADH + H+ + Propanal <-> NAD + Optal  (cytosol)
   Genes: 1590_._616_._peg_._1868 or 1590_._616_._peg_._1869

8. 2-Hydroxybutyrate:NAD+ oxidoreductase (rxn00741_c), EC 1.1.1.27
   NAD + 2-Hydroxybutyrate <-> NADH + H+ + 2-Oxobutyrate  (cytosol)
   Genes: 1590_._616_._peg_._1232 or 1590_._616_._peg_._1422 or 1590_._616_._peg_._1959 or 1590_._616_._peg_._1987 or 1590_._616_._peg_._2207 or 1590_._616_._peg_._2208